Porphyrin metabolism - Brucella suis ATCC 23445
KEGG pathway bmt00860
Organism: Brucella suis ATCC 23445 (Prokaryotes > Bacteria > Alphaproteobacteria > Brucella)
Projected from a reference pathway through KEGG orthologs, so not all of it need apply to this organism.
Class: Metabolism > Metabolism of cofactors and vitamins

## Cobalamin biosynthesis, anaerobic, uroporphyrinogen III => sirohydrochlorin => cobyrinate a,c-diamide (module M00924, partly present)
1. Uroporphyrinogen III => Precorrin 2. 2 S-Adenosyl-L-methionine + Uroporphyrinogen III <=> 2 S-Adenosyl-L-homocysteine + Precorrin 2 (R03194, EC 2.1.1.107). Catalysed by uroporphyrin-III C-methyltransferase / precorrin-2 dehydrogenase / sirohydrochlorin ferrochelatase: cobA (BSUIS_A0180); uroporphyrin-III C-methyltransferase: cobA (BSUIS_A1347).
2. Precorrin 2 => Sirohydrochlorin. Precorrin 2 + NAD+ <=> Sirohydrochlorin + NADH + H+ (R03947, EC 1.3.1.76). Catalysed by uroporphyrin-III C-methyltransferase / precorrin-2 dehydrogenase / sirohydrochlorin ferrochelatase: cobA.
3. Sirohydrochlorin => Cobalt-sirohydrochlorin. Reaction R05807. No gene is listed for this step.
4. Cobalt-sirohydrochlorin => Cobalt-factor III. Cobalt-sirohydrochlorin + S-Adenosyl-L-methionine <=> Cobalt-factor III + S-Adenosyl-L-homocysteine (R05808, EC 2.1.1.151). Catalysed by precorrin-2/cobalt-factor-2 C20-methyltransferase: cobI (BSUIS_A1338).
5. Cobalt-factor III => Cobalt-precorrin 4. S-Adenosyl-L-methionine + Cobalt-factor III + Reduced acceptor <=> S-Adenosyl-L-homocysteine + Cobalt-precorrin 4 + Acceptor (R11580, EC 2.1.1.272). Catalysed by precorrin-3B C17-methyltransferase / cobalt-factor III methyltransferase: cobE (BSUIS_A1351); cobalt-precorrin 5A hydrolase / cobalt-factor III methyltransferase / precorrin-3B C17-methyltransferase: cobJ (BSUIS_A1339).
6. Cobalt-precorrin 4 => Cobalt-precorrin 5A. Cobalt-precorrin 4 + S-Adenosyl-L-methionine <=> Cobalt-precorrin 5A + S-Adenosyl-L-homocysteine (R05810, EC 2.1.1.271). Catalysed by precorrin-4/cobalt-precorrin-4 C11-methyltransferase: cobM (BSUIS_A1350).
7. Cobalt-precorrin 5A => Cobalt-precorrin 5B. Cobalt-precorrin 5A + H2O <=> Cobalt-precorrin 5B + Acetaldehyde (R07772, EC 3.7.1.12). Catalysed by cobalt-precorrin 5A hydrolase / cobalt-factor III methyltransferase / precorrin-3B C17-methyltransferase: cobJ.
8. Cobalt-precorrin 5B => Cobalt-precorrin 6. Reaction R07773. No gene is listed for this step.
9. Cobalt-precorrin 6 => Cobalt-dihydro-precorrin 6. Cobalt-precorrin 6 + NADH + H+ <=> Cobalt-dihydro-precorrin 6 + NAD+ (R05812, EC 1.3.1.106). Catalysed by precorrin-6A/cobalt-precorrin-6A reductase: cobK (BSUIS_A1349).
10. Cobalt-dihydro-precorrin 6 => Cobalt-precorrin 7. Cobalt-dihydro-precorrin 6 + S-Adenosyl-L-methionine <=> Cobalt-precorrin 7 + S-Adenosyl-L-homocysteine + CO2 (R07774, EC 2.1.1.196). Catalysed by precorrin-6B C5,15-methyltransferase / cobalt-precorrin-6B C5,C15-methyltransferase: cbiE (BSUIS_A1335).
11. Cobalt-precorrin 7 => Cobalt-precorrin 8. Cobalt-precorrin 7 + S-Adenosyl-L-methionine <=> Cobalt-precorrin 8 + S-Adenosyl-L-homocysteine (R07775, EC 2.1.1.289). Catalysed by precorrin-6B C5,15-methyltransferase / cobalt-precorrin-6B C5,C15-methyltransferase: cbiE.
12. Cobalt-precorrin 8 <=> Cobyrinate (R05814, EC 5.4.99.60). Catalysed by precorrin-8X/cobalt-precorrin-8 methylmutase: cobH (BSUIS_A1337).
13. Cobyrinate => Cob(II)yrinate a,c diamide. Cobyrinate + 2 L-Glutamine + 2 ATP + 2 H2O <=> Cob(II)yrinate a,c diamide + 2 L-Glutamate + 2 ADP + 2 Orthophosphate (R05815, EC 6.3.5.11). Catalysed by cobyrinic acid a,c-diamide synthase: cobB (BSUIS_A1346).

## Heme biosynthesis, plants and bacteria, glutamate => heme (module M00121, partly present)
1. L-Glutamate => L-Glutamyl-tRNA(Glu). tRNA(Glu) + L-Glutamate + ATP <=> L-Glutamyl-tRNA(Glu) + Diphosphate + AMP (R05578, EC 6.1.1.17). Catalysed by glutamyl-tRNA synthetase: gltX (BSUIS_A1059), gltX (BSUIS_A1195).
2. L-Glutamyl-tRNA(Glu) => (S)-4-Amino-5-oxopentanoate. Reaction R04109. No gene is listed for this step.
3. (S)-4-Amino-5-oxopentanoate => 5-Aminolevulinate. 5-Aminolevulinate <=> (S)-4-Amino-5-oxopentanoate (R02272, EC 5.4.3.8). Catalysed by glutamate-1-semialdehyde 2,1-aminomutase: BSUIS_B0434, BSUIS_B1103.
4. 5-Aminolevulinate => Porphobilinogen. 2 5-Aminolevulinate <=> Porphobilinogen + 2 H2O (R00036, EC 4.2.1.24). Catalysed by porphobilinogen synthase: hemB (BSUIS_A0792).
5. Porphobilinogen => Hydroxymethylbilane. 4 Porphobilinogen + H2O <=> Hydroxymethylbilane + 4 Ammonia (R00084, EC 2.5.1.61). Catalysed by hydroxymethylbilane synthase: hemC (BSUIS_A1727).
6. Hydroxymethylbilane => Uroporphyrinogen III. Hydroxymethylbilane <=> Uroporphyrinogen III + H2O (R03165, EC 4.2.1.75). Catalysed by uroporphyrinogen-III synthase: BSUIS_A1726.
7. Uroporphyrinogen III => Coproporphyrinogen III. Uroporphyrinogen III <=> Coproporphyrinogen III + 4 CO2 (R03197, EC 4.1.1.37). Catalysed by uroporphyrinogen decarboxylase: hemE (BSUIS_A1907).
8. Coproporphyrinogen III => Protoporphyrinogen IX. Coproporphyrinogen III + Oxygen <=> Protoporphyrinogen IX + 2 CO2 + 2 H2O (R03220, EC 1.3.3.3). Catalysed by coproporphyrinogen III oxidase: BSUIS_A1608. Alternatively: Coproporphyrinogen III + 2 S-Adenosyl-L-methionine <=> Protoporphyrinogen IX + 2 CO2 + 2 L-Methionine + 2 5'-Deoxyadenosine (R06895, EC 1.3.98.3). Catalysed by oxygen-independent coproporphyrinogen III oxidase: hemN (BSUIS_A0683), hemN (BSUIS_B1429).
9. Protoporphyrinogen IX => Protoporphyrin. Protoporphyrinogen IX + 3 Acceptor <=> Protoporphyrin + 3 Reduced acceptor (R12605, EC 1.3.99.-). Catalysed by protoporphyrinogen IX oxidase: BSUIS_A1906.
10. Protoporphyrin => Heme. Protoporphyrin + Fe2+ <=> Heme + 2 H+ (R00310, EC 4.98.1.1). Catalysed by protoporphyrin/coproporphyrin ferrochelatase: hemH (BSUIS_B0081).

## Cobalamin biosynthesis, aerobic, uroporphyrinogen III => precorrin 2 => cobyrinate a,c-diamide (module M00925, partly present)
1. Uroporphyrinogen III => Precorrin 2. Reaction R03194 (cobA), as in step 1 of module M00924.
2. Precorrin 2 => Precorrin 3A. S-Adenosyl-L-methionine + Precorrin 2 <=> S-Adenosyl-L-homocysteine + Precorrin 3A + H+ (R03948, EC 2.1.1.130). Catalysed by precorrin-2/cobalt-factor-2 C20-methyltransferase: cobI.
3. Precorrin 3A => Precorrin 3B. Precorrin 3A + Oxygen + NADH + H+ <=> Precorrin 3B + NAD+ + H2O (R05217, EC 1.14.13.83). Catalysed by precorrin-3B synthase: cobG (BSUIS_A1336).
4. Precorrin 3B => Precorrin 4. S-Adenosyl-L-methionine + Precorrin 3B <=> S-Adenosyl-L-homocysteine + Precorrin 4 (R05180, EC 2.1.1.131). Catalysed by precorrin-3B C17-methyltransferase / cobalt-factor III methyltransferase: cobE; cobalt-precorrin 5A hydrolase / cobalt-factor III methyltransferase / precorrin-3B C17-methyltransferase: cobJ.
5. Precorrin 4 => Precorrin 5. S-Adenosyl-L-methionine + Precorrin 4 <=> S-Adenosyl-L-homocysteine + Precorrin 5 (R05181, EC 2.1.1.133). Catalysed by precorrin-4/cobalt-precorrin-4 C11-methyltransferase: cobM.
6. Precorrin 5 => Precorrin 6X. Reaction R05219. No gene is listed for this step.
7. Precorrin 6X => Precorrin 6Y. Precorrin 6Y + NADP+ <=> Precorrin 6X + NADPH + H+ (R05150, EC 1.3.1.54). Catalysed by precorrin-6A/cobalt-precorrin-6A reductase: cobK.
8. Precorrin 6Y => Precorrin 8X. 2 S-Adenosyl-L-methionine + Precorrin 6Y <=> 2 S-Adenosyl-L-homocysteine + Precorrin 8X + CO2 (R05149, EC 2.1.1.132). Catalysed by precorrin-6B C5,15-methyltransferase / cobalt-precorrin-6B C5,C15-methyltransferase: cbiE.
9. Precorrin 8X <=> Hydrogenobyrinate (R05177, EC 5.4.99.61). Catalysed by precorrin-8X/cobalt-precorrin-8 methylmutase: cobH.
10. Hydrogenobyrinate => Hydrogenobyrinate a,c diamide. Hydrogenobyrinate + 2 L-Glutamine + 2 ATP + 2 H2O <=> Hydrogenobyrinate a,c diamide + 2 Orthophosphate + 2 L-Glutamate + 2 ADP (R05224, EC 6.3.5.9). Catalysed by cobyrinic acid a,c-diamide synthase: cobB.
11. Hydrogenobyrinate a,c diamide => Cob(II)yrinate a,c diamide. Hydrogenobyrinate a,c diamide + Cobalt ion + ATP + H2O <=> Cob(II)yrinate a,c diamide + Orthophosphate + ADP + H+ (R05227, EC 6.6.1.2). Catalysed by cobaltochelatase CobN: cobN (BSUIS_A1356); cobaltochelatase CobS: cobS (BSUIS_A1863); cobaltochelatase CobT: cobT (BSUIS_A1862).

## Cobalamin biosynthesis, cobyrinate a,c-diamide => cobalamin (module M00122, partly present)
1. Cob(II)yrinate a,c diamide => Adenosyl cobyrinate a,c diamide. 2 ATP + 2 Cob(II)yrinate a,c diamide + [Reduced NADPH---hemoprotein reductase] <=> 2 Triphosphate + 2 Adenosyl cobyrinate a,c diamide + [Oxidized NADPH---hemoprotein reductase] (R12184, EC 2.5.1.17). Catalysed by cob(I)alamin adenosyltransferase: BSUIS_A1815; cob(I)alamin adenosyltransferase: cobO (BSUIS_A1355).
2. Adenosyl cobyrinate a,c diamide => Adenosyl cobyrinate hexaamide. Adenosyl cobyrinate a,c diamide + 4 L-Glutamine + 4 ATP + 4 H2O <=> Adenosyl cobyrinate hexaamide + 4 L-Glutamate + 4 Orthophosphate + 4 ADP (R05225, EC 6.3.5.10). Catalysed by adenosylcobyric acid synthase: cobQ (BSUIS_A1362).
3. Adenosyl cobyrinate hexaamide => Adenosyl cobinamide. ATP + Adenosyl cobyrinate hexaamide + (R)-1-Aminopropan-2-ol <=> ADP + Orthophosphate + Adenosyl cobinamide (R07302, EC 6.3.1.10). Catalysed by cobalamin biosynthesis protein CobC: cobC (BSUIS_A1345); adenosylcobinamide-phosphate synthase: cobD (BSUIS_A1344).
4. Adenosyl cobinamide => Adenosyl cobinamide phosphate. Adenosyl cobinamide + ATP <=> Adenosyl cobinamide phosphate + ADP (R05221, EC 2.7.1.156). Catalysed by adenosylcobinamide kinase / adenosylcobinamide-phosphate guanylyltransferase: cobP (BSUIS_A1358). Alternatively: Adenosyl cobinamide + GTP <=> Adenosyl cobinamide phosphate + GDP (R06558, EC 2.7.1.156). Catalysed by adenosylcobinamide kinase / adenosylcobinamide-phosphate guanylyltransferase: cobP.
  Alternative to steps 3-4: Adenosyl cobyrinate hexaamide => Adenosyl cobinamide phosphate. Adenosyl cobyrinate hexaamide + D-1-Aminopropan-2-ol O-phosphate + ATP <=> Adenosyl cobinamide phosphate + ADP + Orthophosphate (R06529, EC 6.3.1.10). Catalysed by cobalamin biosynthesis protein CobC: cobC; adenosylcobinamide-phosphate synthase: cobD.
5. Adenosyl cobinamide phosphate => Adenosine-GDP-cobinamide. Adenosyl cobinamide phosphate + GTP <=> Adenosine-GDP-cobinamide + Diphosphate (R05222, EC 2.7.7.62). Catalysed by adenosylcobinamide kinase / adenosylcobinamide-phosphate guanylyltransferase: cobP.
6. New starting compound: Dimethylbenzimidazole => N1-(5-Phospho-alpha-D-ribosyl)-5,6-dimethylbenzimidazole. Nicotinate D-ribonucleotide + Dimethylbenzimidazole <=> Nicotinate + N1-(5-Phospho-alpha-D-ribosyl)-5,6-dimethylbenzimidazole + H+ (R04148, EC 2.4.2.21). Catalysed by nicotinate-nucleotide--dimethylbenzimidazole phosphoribosyltransferase: cobU (BSUIS_A0905).
7. N1-(5-Phospho-alpha-D-ribosyl)-5,6-dimethylbenzimidazole => alpha-Ribazole. Reaction R04594. No gene is listed for this step.
8. Adenosine-GDP-cobinamide + alpha-Ribazole => Cobamide coenzyme. Cobamide coenzyme + GMP <=> Adenosine-GDP-cobinamide + alpha-Ribazole (R05223, EC 2.7.8.26). Catalysed by adenosylcobinamide-GDP ribazoletransferase: cobV (BSUIS_A0904).

## Further reactions
  Coproporphyrin III => Fe-coproporphyrin III. Fe-coproporphyrin III + 2 H+ <=> Coproporphyrin III + Fe2+ (R11329, EC 4.99.1.9). Catalysed by protoporphyrin/coproporphyrin ferrochelatase: hemH.
  Glycine => 5-Aminolevulinate. Succinyl-CoA + Glycine <=> 5-Aminolevulinate + CoA + CO2 (R00830, EC 2.3.1.37). Catalysed by 5-aminolevulinate synthase: hemA (BSUIS_A0348).
  Sirohydrochlorin => Siroheme. Siroheme + 2 H+ <=> Fe2+ + Sirohydrochlorin (R02864, EC 4.99.1.4). Catalysed by uroporphyrin-III C-methyltransferase / precorrin-2 dehydrogenase / sirohydrochlorin ferrochelatase: cobA.
  Cob(II)yrinate a,c diamide => Cob(I)yrinate a,c diamide. 2 Cob(II)yrinate a,c diamide + Reduced FMN <=> 2 Cob(I)yrinate a,c diamide + FMN + 2 H+ (R05218, EC 1.16.8.-). Catalysed by cob(II)yrinic acid a,c-diamide reductase: hpaC (BSUIS_A1342).
  Cob(I)yrinate a,c diamide => Adenosyl cobyrinate a,c diamide. Cob(I)yrinate a,c diamide + ATP <=> Adenosyl cobyrinate a,c diamide + Triphosphate (R05220, EC 2.5.1.17). Catalysed by cob(I)alamin adenosyltransferase: BSUIS_A1815; cob(I)alamin adenosyltransferase: cobO.
  Uroporphyrinogen I => Coproporphyrinogen I. Uroporphyrinogen I <=> Coproporphyrinogen I + 4 CO2 (R04972, EC 4.1.1.37). Catalysed by uroporphyrinogen decarboxylase: hemE.
  Fe2+ => Fe3+. Oxygen + 4 Fe2+ + 4 H+ <=> 4 Fe3+ + 2 H2O (R00078, EC 1.16.3.1). Catalysed by bacterioferritin: bfr (BSUIS_B0561).
  Heme => Heme O. Heme + H2O + trans,trans-Farnesyl diphosphate <=> Heme O + Diphosphate (R07411, EC 2.5.1.141). Catalysed by heme o synthase: cyoE (BSUIS_A0496).
  Heme O => Heme A. Heme O + H2O + 2 Acceptor <=> Heme A + 2 Reduced acceptor (R07412, EC 1.17.99.9). Catalysed by heme a synthase: BSUIS_A0824.
  Cob(I)alamin => Cobamide coenzyme. ATP + Cob(I)alamin <=> Triphosphate + Cobamide coenzyme (R01492, EC 2.5.1.17). Catalysed by cob(I)alamin adenosyltransferase: BSUIS_A1815; cob(I)alamin adenosyltransferase: cobO.
  Cobinamide => Adenosyl cobinamide. ATP + Cobinamide <=> Triphosphate + Adenosyl cobinamide (R07268, EC 2.5.1.17). Catalysed by cob(I)alamin adenosyltransferase: BSUIS_A1815; cob(I)alamin adenosyltransferase: cobO.
